Phosphatidylethanolamine Biosynthesis PE(16:0/22:2(13Z,16Z)) (SMP0082336, PW083354)

Organism: Bos taurus
Category: Metabolite Pathway / Metabolic
Propagated by homology from SMP0015165

Reactions and transport
1. PC(16:0/22:2(13Z,16Z)) + L-Serine => PS(16:0/22:2(13Z,16Z)) + Choline; catalyst: Phosphatidylserine synthase 1 (PTDSS1); EC 2.7.8.-
2. Transport: PS(16:0/22:2(13Z,16Z)) [Endoplasmic Reticulum Membrane] => PS(16:0/22:2(13Z,16Z)) [Mitochondrial Inner Membrane]
3. PS(16:0/22:2(13Z,16Z)) => PE(16:0/22:2(13Z,16Z)) + Carbon dioxide; catalyst: Phosphatidylserine decarboxylase proenzyme, mitochondrial (PISD)
4. Transport: PE(16:0/22:2(13Z,16Z)) [Endoplasmic Reticulum Membrane] => PE(16:0/22:2(13Z,16Z)) [Mitochondrial Inner Membrane]
5. Ethanolamine + Adenosine triphosphate => Adenosine diphosphate + Hydrogen Ion + O-Phosphoethanolamine; catalyst: Choline kinase alpha (CHKA); EC 2.7.1.82
6. Cytidine triphosphate + O-Phosphoethanolamine => CDP-Ethanolamine + Pyrophosphate; catalyst: Ethanolamine-phosphate cytidylyltransferase (PCYT2); EC 2.7.7.14
7. DG(16:0/22:2(13Z,16Z)/0:0) + CDP-Ethanolamine => Cytidine monophosphate + PE(16:0/22:2(13Z,16Z)); catalyst: Ethanolaminephosphotransferase 1 (SELENOI)

Linked pathways
Phosphatidylcholine Biosynthesis via PC(16:0/22:2(13Z,16Z))

Proteins
Phosphatidylserine decarboxylase proenzyme, mitochondrial (PISD, Q58DH2); Ethanolamine-phosphate cytidylyltransferase (PCYT2, Q5EA75); Choline kinase alpha (CHKA, F1MI39); Phosphatidylserine synthase 1 (PTDSS1, Q2KHY9); Ethanolaminephosphotransferase 1 (SELENOI, Q17QM4)

Metabolites
Adenosine diphosphate; Adenosine triphosphate; CDP-Ethanolamine; Carbon dioxide; Choline; Cytidine monophosphate; Cytidine triphosphate; DG(16:0/22:2(13Z,16Z)/0:0); Ethanolamine; Hydrogen Ion; L-Serine; O-Phosphoethanolamine; PC(16:0/22:2(13Z,16Z)); PE(16:0/22:2(13Z,16Z)); PS(16:0/22:2(13Z,16Z)); Pyrophosphate

Description
Phosphatidylethanolamines (PE) are a class of phospholipids that incorporate a phosphoric acid headgroup into a diacylglycerol backbone. They are the second most abundant phospholipid in eukaryotic cell membranes, and contrary to phosphatidylcholine, it is concentrated with phosphatidylserine in the cell membrane's inner leaflet. In the visualization, all enzymes that are dark green in colour are membrane-localized. The first pathway synthesizes phosphatidylethanolamine from ethanolamine via the Kennedy pathway. First, the cytosol-localized enzyme choline/ethanolamine kinase catalyzes the conversion of choline into phosphocholine. Second, choline-phosphate cytidylyltransferase, localized to the endoplasmic reticulum membrane, catalyzes the conversion of phosphocholine to CDP-choline. Last, choline/ethanolaminephosphotransferase catalyzes phosphatidylcholine biosynthesis from CDP-choline. It requires either magnesium or manganese ions as cofactors. Phosphatidylethanolamine is also synthesized from phosphatidylserine at the mitochondrial inner membrane by phosphatidylserine decarboxylase. Phosphatidylserine, itself, is synthesized using a base-exchange reaction with phosphatidylcholine. This reaction is catalyzed by phosphatidylserine synthase which is located in the endoplasmic reticulum membrane.

References
PMID 19393038, PMID 16305752, PMID 6859873